# beta-Lactam resistance - Bartonella henselae BM1374163
KEGG pathway bhn01501
Organism: Bartonella henselae BM1374163 (Prokaryotes > Bacteria > Alphaproteobacteria > Bartonella)
Projected from a reference pathway through KEGG orthologs, so not all of it need apply to this organism.
Only part of this genome's gene assignments is listed here.
Class: Human Diseases > Drug resistance: antimicrobial

Interactions and regulation (reference wiring, genes placed by orthology)
beta-Lactam antibiotics inhibits mrcA1/mrcA2, ftsI and the complex of acrD + tolC.

Genes
ftsI (PRJBM_01092): cell division protein FtsI (penicillin-binding protein 3) [K03587; EC 3.4.16.4]
mrcA1 (PRJBM_00474): penicillin-binding protein 1A [K05366; EC 2.4.99.28, 3.4.16.4]
mrcA2 (PRJBM_00856): penicillin-binding protein 1A [K05366; EC 2.4.99.28, 3.4.16.4]
tolC (PRJBM_01033): outer membrane protein [K12340]
acrD (PRJBM_00140): multidrug efflux pump [K18138]
